A KEGG organism pathway
Organism: Pseudomonas sp. RU47 (Prokaryotes > Bacteria > other Gammaproteobacteria > Pseudomonas)
Projected from a reference pathway through KEGG orthologs, so not all of it need apply to this organism.
Only part of this genome's gene assignments is listed here.

Reactions
L-Glutamate => gamma-L-Glutamyl-L-cysteine. ATP + L-Glutamate + L-Cysteine <=> ADP + Orthophosphate + gamma-L-Glutamyl-L-cysteine (R00894, EC 6.3.2.2). Catalysed by glutamate---cysteine ligase: CCX46_01235.
Glutathione => Glutathione disulfide. Hydrogen peroxide + 2 Glutathione <=> Glutathione disulfide + 2 H2O (R00274, EC 1.11.1.9). Catalysed by glutathione peroxidase: CCX46_20845.
Glutathione => Cys-Gly + L-Glutamate. Glutathione + H2O <=> Cys-Gly + L-Glutamate (R00494, EC 3.4.19.13). Catalysed by gamma-glutamyltranspeptidase / glutathione hydrolase: ggt (CCX46_18585), ggt (CCX46_25160).
Cys-Gly => Glycine + L-Cysteine. Cys-Gly + H2O <=> L-Cysteine + Glycine (R00899, EC 3.4.11.2). Catalysed by aminopeptidase N: pepN (CCX46_17505).
Glutathione + L-Amino acid => (5-L-Glutamyl)-L-amino acid + Cys-Gly. Glutathione + L-Amino acid <=> Cys-Gly + (5-L-Glutamyl)-L-amino acid (R01262, EC 2.3.2.2). Catalysed by gamma-glutamyltranspeptidase / glutathione hydrolase: ggt.
R-S-Glutathione => R-S-Cysteinylglycine + L-Glutamate. R-S-Glutathione + H2O <=> R-S-Cysteinylglycine + L-Glutamate (R03916, EC 2.3.2.2). Catalysed by gamma-glutamyltranspeptidase / glutathione hydrolase: ggt.
R-S-Cysteinylglycine => S-Substituted L-cysteine + Glycine. R-S-Cysteinylglycine + H2O <=> S-Substituted L-cysteine + Glycine (R04951, EC 3.4.11.2). Catalysed by aminopeptidase N: pepN.
NADP+ => NADPH. 6-Phospho-D-gluconate + NADP+ <=> D-Ribulose 5-phosphate + CO2 + NADPH + H+ (R01528, EC 1.1.1.44). Catalysed by 6-phosphogluconate dehydrogenase: gnd (CCX46_15470).

This pathway is Glutathione metabolism - Pseudomonas sp. RU47.
KEGG pathway psru00480
Class: Metabolism > Metabolism of other amino acids
